Tryptophan metabolism in an organism or community that the file does not name
Subsystem of iCHO3K_cho_generic_unblocked (LewisLabUCSD/iCHO3K), a genome-scale metabolic model of an organism or community that the file does not name. It holds 46 reactions and 61 genes.
The model file names no subsystems; reactions are grouped by the subsystem or pathway that their identifiers have in BiGG, VMH, KEGG or MetaCyc, so a group may be only a fragment of its pathway.

- 2 oxoadipate c6h6o5 [cytosol] + 2-oxoglutarate [mitochondrion] <-> 2 oxoadipate c6h6o5 [mitochondrion] + 2-oxoglutarate [cytosol]. 2-oxoadipate shuttle (cytosol/mitochondria), encoded by 100756680.
- 2-oxoglutarate + 3 hydroxy l kynurenine c10h12n2o4 -> 4-(2-amino-3-hydroxyphenyl)-2,4-dioxobutanoate + l-glutamate(1-) in the cytosol. 3-Hydroxy-L-kynurenine:2-oxoglutarate aminotransferase (EC 2.6.1.7), encoded by 107979660 or 100769821.
- 4-(2-amino-3-hydroxyphenyl)-2,4-dioxobutanoate <-> h2o + xanthurenic acid in the cytosol. Spontaneous reaction, no gene assigned.
- 2-oxoglutarate + 3 hydroxy l kynurenine c10h12n2o4 <-> xanthurenic acid + l-glutamate(1-) + h2o in the cytosol. Kynurenine-Oxoglutarate Transaminase, encoded by 100769821 or 100771070 or 100771752.
- l-kynurenine + 2-oxoglutarate <-> l-glutamate(1-) + h2o + 4-hydroxy-2-quinolinecarboxylic acid in the cytosol. Kynurenine-Oxoglutarate Transaminase, encoded by 100769821 or 100771070 or 100771752.
- 4-(2-aminophenyl)-2,4-dioxobutanoate <-> h2o + 4-hydroxy-2-quinolinecarboxylic acid in the cytosol. 4-(2-Aminophenyl)-2,4-dioxobutanoate dehydratase, no gene assigned.
- l-kynurenine + 2-oxoglutarate -> 4-(2-aminophenyl)-2,4-dioxobutanoate + l-glutamate(1-) in the cytosol. L-Kynurenine:2-oxoglutarate aminotransferase (EC 2.6.1.7), encoded by 107979660 or 100769821.
- 2-oxoglutarate + 3-hydroxy-l-kynurenine -> 4-(2-amino-3-hydroxyphenyl)-2,4-dioxobutanoate + l-glutamate(1-) in the mitochondrion. 3-Hydroxy-L-kynurenine:2-oxoglutarate aminotransferase (EC 2.6.1.7), encoded by 100762838 or 100771752 or 100771070 or 100769821.
- 4-(2-amino-3-hydroxyphenyl)-2,4-dioxobutanoate <-> h2o + xanthurenic acid in the mitochondrion. Spontaneous reaction, no gene assigned.
- 5-hydroxykynurenine + H+ -> 5-hydroxykynurenamine + co2 in the cytosol. 5-Hydroxykynurenamine decarboxy-lyase (EC 4.1.1.28), encoded by 100761742.
- 5-hydroxykynurenamine + o2 -> 4,6-dihydroxyquinoline + hydrogen peroxide + ammonium in the cytosol. 5-Hydroxykynurenamine:oxygen oxidoreductase(deaminating)(flavin-containing) (EC 1.4.3.4), encoded by 100760815 or 100759648.
- h2o + indole 3 acetaldehyde c10h9no + NAD+ -> 2 H+ + indole 3 acetate c10h8no2 + NADH in the mitochondrion. aldehyde dehydrogenase (indole-3-acetaldehyde, NAD), mitochondrial (EC 1.2.1.3), encoded by 100765516 or 100764994 or 100772225.
- acetoacetyl-coa + H+ + NADH <-> (s)-3-hydroxybutanoyl-coa + NAD+ in the mitochondrion. 3-hydroxyacyl-CoA dehydrogenase (acetoacetyl-CoA) (mitochondria) (EC 1.1.1.35), encoded by 100757689 or 100761491 or (100757947 and 100758239).
- (s)-3-hydroxybutanoyl-coa <-> crotonoyl-coa + h2o in the mitochondrion. 3-hydroxyacyl-CoA dehydratase (3-hydroxybutanoyl-CoA) (mitochondria) (EC 4.2.1.150, 4.2.1.17, 4.2.1.55), encoded by 100774025 or (100757947 and 100758239) or 100754654.
- acetoacetyl-coa + H+ + NADH <-> (s)-3-hydroxybutanoyl-coa + NAD+ in the peroxisome. 3-hydroxyacyl-CoA dehydrogenase (acetoacetyl-CoA) (peroxisome) (EC 1.1.1.35), encoded by 100754698 or 103161104.
- (s)-3-hydroxybutanoyl-coa <-> crotonoyl-coa + h2o in the peroxisome. 3-hydroxyacyl-CoA dehydratase (3-hydroxybutanoyl-CoA) (perioxisome) (EC 4.2.1.150, 4.2.1.17, 4.2.1.55), encoded by 100754698 or 103161104 or 100768055.
- l-kynurenine + 2-oxoglutarate -> 4-(2-aminophenyl)-2,4-dioxobutanoate + l-glutamate(1-) in the mitochondrion. L-Kynurenine:2-oxoglutarate aminotransferase, mitochondrial (EC 2.6.1.7), encoded by 100762838 or 100771752 or 100771070 or 100769821.
- 4-(2-aminophenyl)-2,4-dioxobutanoate <-> h2o + kynurenate in the mitochondrion. 4-(2-Aminophenyl)-2,4-dioxobutanoate dehydratase (mitochondrial), no gene assigned.
- H+ + l-tryptophan -> co2 + tryptamine cytosol in the cytosol. L-Tryptophan decarboxy-lyase (EC 4.1.1.28), encoded by 100761742.
- h2o + o2 + tryptamine cytosol -> hydrogen peroxide + indole 3 acetaldehyde c10h9no + ammonium in the cytosol. Tryptamine:oxygen oxidoreductase(deaminating)(flavin-containing) (EC 1.4.3.21, 1.4.3.22, 1.4.3.4), encoded by 100759648 or 100763954 or 100760815 or 100762635.
- h2o + indole 3 acetaldehyde c10h9no + NAD+ -> 2 H+ + indole 3 acetate c10h8no2 + NADH in the cytosol. aldehyde dehydrogenase (indole-3-acetaldehyde, NAD) (EC 1.2.1.3), encoded by 100756470 or 100757371 or 100756509 or 100772304 or 100757658 or 100763332 or 100772304 or 100755596 or 100761706 or 100768367 or 100768654 or 100772304 or 100758951 or 100768227.
- H+ + melatn c + NADPH + o2 -> 6hoxmelatn c + h2o + NADP+ in the cytosol. Melatonin:NADP oxidoreductase, encoded by (100753681 or 100751269 or 100759241 or 100755851 or 100754177) and 107976996.
- h2o + melatn c <-> 6hoxmelatn c + 2 H+ in the cytosol. RE2426, no gene assigned.
- 5-hydroxytryptophol + NADP+ <-> 5-hydroxyindoleacetaldehyde + H+ + NADPH in the cytosol. RE1711, no gene assigned.
- 5-hydroxyindoleacetaldehyde + h2o + o2 -> 5-hydroxyindoleacetate + hydrogen peroxide + H+ in the cytosol. 5-Hydroxyindoleacetaldehyde:oxygen oxidoreductase (EC 1.2.3.1), encoded by 100759157 or 100760212 or 100765484 or 113830655 or 100760504.
- 5-hydroxyindoleacetaldehyde + h2o + NAD+ <-> 5-hydroxyindoleacetate + 2 H+ + NADH in the cytosol. 5-Hydroxyindoleacetaldehyde:NAD+ oxidoreductase Tryptophan metabolism EC:1.2.1.3, encoded by 100756509 or 100757658 or 100765516.
- 5-hydroxyindoleacetate + s-adenosyl-l-methionine -> 5-methoxyindoleacetate + s-adenosyl-l-homocysteine + H+ in the cytosol. S-Adenosyl-L-Methionine:N-Acetylserotonin O-Methyltransferase (EC 2.1.1.4), encoded by 113838540.
- 5-hydroxytryptophol + NAD+ <-> 5-hydroxyindoleacetaldehyde + H+ + NADH in the cytosol. RE1711 (EC 1.1.1.1), encoded by 100767633 or 100773005 or 100756617.
- 5-hydroxytryptophol + s-adenosyl-l-methionine -> 5-methoxytryptophol + s-adenosyl-l-homocysteine + H+ in the cytosol. RE2562, no gene assigned.
- o2 + tetrahydrobiopterin + l-tryptophan -> 5-hydroxy-l-tryptophan + tetrahydrobiopterin-4a-carbinolamine in the cytosol. L-Tryptophan,tetrahydrobiopterin:oxygen oxidoreductase (5-hydroxylating), encoded by 100767923 or 100763947.
- 5-hydroxy-l-tryptophan + H+ -> co2 + serotonin in the cytosol. 5-Hydroxy-L-tryptophan decarboxy-lyase (EC 4.1.1.28), encoded by 100761742.
- h2o + o2 + serotonin -> 5-hydroxyindoleacetaldehyde + hydrogen peroxide + ammonium in the cytosol. 5-Hydroxytryptamine:oxygen oxidoreductase(deaminating)(flavin-containing) (EC 1.4.3.21, 1.4.3.22, 1.4.3.4), encoded by 100760815 or 100759648.
- o2 + serotonin -> formyl-5-hydroxykynurenamine in the cytosol. 5-Hydroxytryptamine:oxygen 2,3-dioxygenase (indole-decyclizing) (EC 1.13.11.52), encoded by 100754111 or 100754402.
- 5-hydroxy-l-tryptophan + o2 -> 5-hydroxy-n-formylkynurenine in the cytosol. 5-Hydroxy-L-tryptophan:oxygen 2,3-dioxygenase (indole-decyclizing) (EC 1.13.11.52), encoded by 100754111 or 100754402.
- o2 + l-tryptophan -> l formylkynurenine c11h12n2o4 in the cytosol. L-Tryptophan:oxygen 2,3-oxidoreductase (decyclizing) (EC 1.13.11.11, 1.13.11.52), encoded by 100768126 or 100754111 or 100754402.
- l formylkynurenine c11h12n2o4 + h2o -> l-kynurenine + formate + H+ in the cytosol. N-Formyl-L-kynurenine amidohydrolase (EC 3.5.1.9), encoded by 100773211.
- l-kynurenine + h2o -> l-alanine + anthranilate + H+ in the cytosol. kynureninase (EC 3.7.1.3), encoded by 100771448.
- h2o + n-formylanthranilate <-> anthranilate + formate + H+ in the cytosol. N-Formylanthranilate amidohydrolase, encoded by 100773211.
- l-kynurenine + H+ + NADPH + o2 -> h2o + 3 hydroxy l kynurenine c10h12n2o4 + NADP+ in the cytosol. kynurenine 3-monooxygenase (EC 1.14.13.9), encoded by 100772925.
- 3 hydroxy l kynurenine c10h12n2o4 + H+ -> 3-hydroxykynurenamine + co2 in the cytosol. 3-Hydroxykynurenamine decarboxy-lyase (EC 4.1.1.-), encoded by 100761742.
- 3-hydroxykynurenamine + o2 -> quinoline-4,8-diol + hydrogen peroxide + ammonium in the cytosol. 3-Hydroxykynurenamine:oxygen oxidoreductase(deaminating)(flavin-containing) (EC 1.4.3.4), encoded by 100760815 or 100759648.
- h2o + 3 hydroxy l kynurenine c10h12n2o4 -> 3 hydroxyanthranilate c7h7no3 + l-alanine in the cytosol. 3-Hydroxy-L-kynurenine hydrolase (EC 3.7.1.3), encoded by 100771448.
- 3 hydroxyanthranilate c7h7no3 + o2 -> 2 amino 3 carboxymuconate semialdehyde c7h6no5 + H+ in the cytosol. 3-hydroxyanthranilate 3,4-dioxygenase (EC 1.13.11.6), encoded by 100759566.
- 2 amino 3 carboxymuconate semialdehyde c7h6no5 -> h2o + H+ + quinolinic acid in the cytosol. Quinolinate Synthase (Eukaryotic), no gene assigned.
- l formylkynurenine c11h12n2o4 + h2o -> l-alanine + H+ + n-formylanthranilate in the cytosol. L-Formylkynurenine hydrolase (EC 3.7.1.3), encoded by 100771448.
- h2o + o2 + l-tryptophan -> hydrogen peroxide + indolepyruvate + ammonium in the cytosol. L-Tryptophan oxidase (EC 1.4.3.2), encoded by 100753207 or 100773063.

Genes: 100756680, 100759566, 107979660, 100769821, 100762838, 100771752, 100771070, 100761742, 100760815, 100759648, 100759157, 100760212, 100765484, 113830655, 100760504, 100756509, 100757658, 100765516, 100754111, 100754402, 113838540, 100756470, 100757371, 100772304, 100763332, 100755596, 100761706, 100768367, 100768654, 100758951, 100768227, 100764994, 100772225, 100774025, 100757947, 100758239, 100754654, 100773211, 100757689, 100761491, 100754698, 103161104, 100771448, 100772925, 100753681, 100751269, 100759241, 100755851, 100754177, 107976996, 100767633, 100773005, 100756617, 100767923, 100763947, 100768126, 100753207, 100773063, 100763954, 100762635, 100768055